Generated by homology with MetaCyc database (JunGeng/Microbiota-D3): purine deoxyribonucleosides degradation I
Organism: Mitsuokella multacida DSM 20544
4 reactions and 2 genes.

1. deoxyguanosine phosphorylase (DEOXYGUANPHOSPHOR-RXN), EC 2.4.2.1
   2'-deoxyguanosine + phosphate <=> 2-deoxy-alpha-D-ribose 1-phosphate + guanine  (system)
   Genes: deoD [WP_005841637.1]
   Rhea 27741; KEGG R01969

2. deoxyinosine phosphorylase (DEOXYINOPHOSPHOR-RXN), EC 2.4.2.1
   2'-deoxyinosine + phosphate <=> 2-deoxy-alpha-D-ribose 1-phosphate + hypoxanthine  (system)
   Genes: deoD [WP_005841637.1]
   Rhea 27753; KEGG R02748

3. deoxyadenosine phosphorylase (DEOXYADENPHOSPHOR-RXN), EC 2.4.2.1
   2'-deoxyadenosine + phosphate <=> adenine + 2-deoxy-alpha-D-ribose 1-phosphate  (system)
   Genes: deoD [WP_005841637.1]
   Rhea 27745; KEGG R02557

4. deoxyadenosine deaminase (ADDALT-RXN), EC 3.5.4.4
   2'-deoxyadenosine + H+ + H2O => ammonium + 2'-deoxyinosine  (system)
   Genes: add [WP_005840047.1]
   Rhea 28190; KEGG R02556